One carbon pool by folate in Clostridium sp. KLE 1755
Subsystem of 1226325.0 (lanl/friendlyNets), a genome-scale metabolic model of Clostridium sp. KLE 1755. It holds 10 reactions and 8 genes.
The model file names no subsystems; reactions are grouped by the subsystem or pathway that their identifiers have in BiGG, VMH, KEGG or MetaCyc, so a group may be only a fragment of its pathway.

- 5-Methyltetrahydrofolate + NADP <-> 5-10-Methylenetetrahydrofolate + NADPH + H+ in the cytosol. 5-methyltetrahydrofolate:NADP+ oxidoreductase (EC 1.5.1.20), encoded by WP_268062430.1.
- NADP + 5-10-Methylenetetrahydrofolate <-> 5-10-Methenyltetrahydrofolate + NADPH in the cytosol. 5,10-methylenetetrahydrofolate:NADP+ oxidoreductase (EC 1.5.1.5), encoded by WP_268062401.1.
- H2O + 5-10-Methenyltetrahydrofolate <-> H+ + 10-Formyltetrahydrofolate in the cytosol. 5,10-Methenyltetrahydrofolate 5-hydrolase(decyclizing) (EC 3.5.4.9), encoded by WP_268062401.1.
- NH3 + 5-10-Methenyltetrahydrofolate -> 5-Formiminotetrahydrofolate + 2 H+ in the cytosol. 5-Formiminotetrahydrofolate ammonia-lyase (cyclizing) (EC 4.3.1.4), encoded by WP_268061028.1.
- N-Formyl-GAR + 2 H+ + Tetrahydrofolate <-> GAR + H2O + 5-10-Methenyltetrahydrofolate in the cytosol. rxn03005 (EC 2.1.2.2), encoded by WP_268062920.1 or WP_268061997.1.
- H2O + 5-10-Methenyltetrahydrofolate <-> H+ + 5-Formyltetrahydrofolate in the cytosol. S-Aminomethyldihydrolipoylprotein:(6S)-tetrahydrofolate aminomethyltransferase (ammonia-forming) (EC 2.1.2.10), encoded by WP_268060986.1.
- 5-Formyltetrahydrofolate + ATP -> ADP + Phosphate + 5-10-Methenyltetrahydrofolate in the cytosol. 5-Formyltetrahydrofolate cyclo-ligase (ADP-forming) (EC 6.3.3.2), encoded by WP_268060069.1.
- Folate + NADPH + H+ -> NADP + Dihydrofolate in the cytosol. Dihydrofolate:NADP+ oxidoreductase (EC 1.5.1.3), no gene assigned.
- NADPH + H+ + Dihydrofolate -> NADP + Tetrahydrofolate in the cytosol. 5,6,7,8-Tetrahydrofolate:NADP+ oxidoreductase (EC 1.5.1.3), no gene assigned.
- ATP + Formate + Tetrahydrofolate -> ADP + Phosphate + 10-Formyltetrahydrofolate in the cytosol. Formate:tetrahydrofolate ligase (ADP-forming) (EC 6.3.4.3), encoded by WP_268062781.1.

Genes: WP_268062430.1, WP_268062401.1, WP_268061028.1, WP_268060069.1, WP_268062781.1, WP_268062920.1, WP_268061997.1, WP_268060986.1